Nicotinate and nicotinamide metabolism in an organism or community that the file does not name
Subsystem of SRR9219923.asm1 (Gibbons-Lab/2021_microbiome_course_data), a genome-scale metabolic model of an organism or community that the file does not name. It holds 3 reactions and 2 genes.
The model file names no subsystems; reactions are grouped by the subsystem or pathway that their identifiers have in BiGG, VMH, KEGG or MetaCyc, so a group may be only a fragment of its pathway.

reaction | equation | compartment | EC | gene rule | PMID
L-aspartate oxidase | L-Aspartate + NAD+ → 2 H+ + Iminoaspartate + NADH | cytosol | 1.4.1.21 | k141_336_7 | -
L-aspartate oxidase | L-Aspartate + NADP+ → 2 H+ + Iminoaspartate + NADPH | cytosol | 1.4.1.21 | k141_336_7 | -
NAPRTase (rev) | H+ + Nicotinate + 5-Phospho-alpha-D-ribose 1-diphosphate ⇌ Nicotinate D-ribonucleotide + Diphosphate | cytosol | 2.4.2.11 | k141_247_27 | -

Genes: k141_336_7, k141_247_27